Biosynthesis of nucleotide sugars - Microcaldota archaeon
KEGG pathway marv01250
Organism: Microcaldota archaeon (Prokaryotes > Archaea > Microcaldota > unclassified Microcaldota)
Projected from a reference pathway through KEGG orthologs, so not all of it need apply to this organism.
Only part of this genome's gene assignments is listed here.
Class: Pathway map

## Reactions
- D-Glucose 1-phosphate => dTDP-glucose. dTTP + D-Glucose 1-phosphate <=> Diphosphate + dTDP-glucose (R02328, EC 2.7.7.24). Catalysed by glucose-1-phosphate thymidylyltransferase: ARM1_0821.
- D-Mannose 6-phosphate <=> D-Mannose 1-phosphate (R01818, EC 5.4.2.8). Catalysed by phosphomannomutase / phosphoglucomutase: ARM1_0816.
- alpha-D-Glucose 6-phosphate => D-Glucose 1-phosphate. D-Glucose 1-phosphate <=> alpha-D-Glucose 6-phosphate (R00959, EC 5.4.2.2). Catalysed by phosphomannomutase / phosphoglucomutase: ARM1_0816.
- UDP-glucose <=> UDP-alpha-D-galactose (R00291, EC 5.1.3.2). Catalysed by UDP-glucose 4-epimerase: ARM1_0760.
- UDP-glucose => UDP-6-sulfoquinovose. UDP-glucose + Sulfite <=> UDP-6-sulfoquinovose + H2O (R05775, EC 3.13.1.1). Catalysed by UDP-sulfoquinovose synthase: ARM1_0702.
